AGORA2 Enterococcus faecalis B1618: Glycine, serine, alanine, and threonine metabolism
Organism: Enterococcus faecalis B1618
10 reactions and 8 genes.

1. aspartate kinase, irreversible (ASPKi)
   L-aspartate + ATP => 4-Phospho-L-aspartate + ADP  (cytosol)
   Genes: 1157346.3.352.peg

2. aspartate-semialdehyde dehydrogenase (ASAD), EC 1.2.1.11
   L-Aspartate 4-semialdehyde + NADP+ + phosphate <=> 4-Phospho-L-aspartate + H+ + NADPH  (cytosol)
   Genes: 1157346.3.1146_2.peg
   MetaNetX MNXR832

3. glycine cleavage complex (GCCb), EC 2.1.2.10
   S-Aminomethyldihydrolipoylprotein + 5,6,7,8-Tetrahydrofolate => Dihydrolipolprotein + 5,10-Methylenetetrahydrofolate + Ammonium  (cytosol)
   Genes: unknown gene and S9A_RS15940
   MetaNetX MNXR82977

4. glycine-cleavage complex (GCCc), EC 1.8.1.4
   Dihydrolipolprotein + NAD+ => H+ + Lipoylprotein + NADH  (cytosol)
   Genes: (S9A_RS15940 and unknown genes and S9A_RS15940 and unknown gene)
   MetaNetX MNXR2572

5. Glycine Hydroxymethyltransferase, Reversible (GHMT2r), EC 2.1.2.1
   L-serine + 5,6,7,8-Tetrahydrofolate <=> Glycine + H2O + 5,10-Methylenetetrahydrofolate  (cytosol)
   Genes: 1157346.3.2355.peg
   Rhea 15484; KEGG R00945; MetaNetX MNXR100142

6. homoserine dehydrogenase (NADH) (HSDx), EC 1.1.1.3
   L-homoserine + NAD+ <=> L-Aspartate 4-semialdehyde + H+ + NADH  (cytosol)
   Genes: 1157346.3.2266.peg
   MetaNetX MNXR3044

7. homoserine dehydrogenase (NADPH) (HSDy), EC 1.1.1.3
   L-homoserine + NADP+ <=> L-Aspartate 4-semialdehyde + H+ + NADPH  (cytosol)
   Genes: 1157346.3.2266.peg
   MetaNetX MNXR3045

8. homoserine kinase (HSK), EC 2.7.1.39
   ATP + L-homoserine => ADP + H+ + O-phosphonato-L-homoserine(2-)  (cytosol)
   Genes: 1157346.3.2264_6.peg
   Rhea 13988; KEGG R01771; MetaNetX MNXR100737

9. Threonine Synthase (THRS), EC 4.2.3.1
   H2O + O-phosphonato-L-homoserine(2-) => phosphate + L-threonine  (cytosol)
   Genes: 1157346.3.2265.peg
   KEGG R01466; MetaNetX MNXR104846

10. serine-pyruvate aminotransferase (SPTc), EC 2.6.1.51
   Pyruvate + L-serine <=> L-alanine + 3-hydroxypyruvate  (cytosol)
   Genes: S9A_RS18430 and S9A_RS18430
   KEGG R00585; MetaNetX MNXR104504